Streptococcus_37 (cgj-tang/MAMBO_MCMC_run): Valine, leucine and isoleucine degradation
Organism: an organism or community that the file does not name
3 reactions and 1 gene.
The model file names no subsystems; reactions are grouped by the subsystem or pathway that their identifiers have in BiGG, VMH, KEGG or MetaCyc, so a group may be only a fragment of its pathway.

1. L-Leucine:2-oxoglutarate aminotransferase (rxn00806_c0), EC 2.6.1.42, 2.6.1.6, 2.6.1.67
   2-Oxoglutarate + L-Leucine <-> L-Glutamate + 4MOP  (cytosol_0)
   Genes: kb|g.3258.peg.1944

2. L-Isoleucine:2-oxoglutarate aminotransferase (rxn01575_c0), EC 2.6.1.42
   2-Oxoglutarate + L-Isoleucine <-> L-Glutamate + 3MOP  (cytosol_0)
   Genes: kb|g.3258.peg.1944

3. L-Valine:2-oxoglutarate aminotransferase (rxn00903_c0), EC 2.6.1.42, 2.6.1.6
   2-Oxoglutarate + L-Valine <-> L-Glutamate + 3-Methyl-2-oxobutanoate  (cytosol_0)
   Genes: kb|g.3258.peg.1944